SRR9222355.asm1 (Gibbons-Lab/2021_microbiome_course_data): Anaplerotic Reactions
Organism: an organism or community that the file does not name
4 reactions and 4 genes.
The model file names no subsystems; reactions are grouped by the subsystem or pathway that their identifiers have in BiGG, VMH, KEGG or MetaCyc, so a group may be only a fragment of its pathway.

- L-Malate + Nicotinamide adenine dinucleotide -> CO2 + Nicotinamide adenine dinucleotide - reduced + Pyruvate in the cytosol. Malic enzyme (NAD) (EC 1.1.1.38, 1.1.1.39), encoded by k79_53_46.
- L-Malate + Nicotinamide adenine dinucleotide phosphate -> CO2 + Nicotinamide adenine dinucleotide phosphate - reduced + Pyruvate in the cytosol. Malic enzyme (NADP) (EC 1.1.1.40), encoded by k79_53_46.
- H2O + Diphosphate -> H+ + 2 Phosphate in the cytosol. Inorganic diphosphatase (EC 3.6.1.1), encoded by k79_2_29 or k79_57_41 or k79_99_48.
- H2O + Inorganic triphosphate -> H+ + Phosphate + Diphosphate in the cytosol. Inorganic triphosphatase (EC 3.6.1.25), encoded by k79_2_29 or k79_99_48.